One subsystem of bsubtilis (hollowjellyfish0405/GEM-Analysis-gapseq-AlphaGEM-Zebrafish), a genome-scale metabolic model of an organism or community that the file does not name: 11 reactions and 4 genes.

1. ATP:adenosine 5'-phosphotransferase, EC 2.7.1.74
   ATP + Adenosine => H+ + AMP + ADP  (cytosol)
   Genes: sp_P37529_P37529
   KEGG R00185; MetaNetX MNXR95456

2. ATP:thymidine 5'-phosphotransferase, EC 2.7.1.145, 2.7.1.21, 2.7.1.75
   ATP + Thymidine => H+ + ADP + dTMP  (cytosol)
   Genes: sp_P37529_P37529 or sp_Q03221_Q03221
   KEGG R01567; MetaNetX MNXR104885

3. TMDSf, EC 2.1.1.45
   5-10-Methylenetetrahydrofolate + dUMP + FMNH2 <=> H+ + FMN + Tetrahydrofolate + dTMP  (cytosol)
   Genes: sp_P11044_P11044

4. ATP:deoxycitidine 5'-phosphotransferase, EC 2.7.1.74
   ATP + Deoxycytidine => H+ + ADP + dCMP  (cytosol)
   Genes: sp_P37529_P37529
   KEGG R01666; MetaNetX MNXR95433

5. Cytidine aminohydrolase, EC 3.5.4.5, 3.5.4.14
   H2O + H+ + Cytidine => NH3 + Uridine  (cytosol)
   Genes: sp_P19079_P19079
   KEGG R01878; MetaNetX MNXR97039

6. NTP:deoxycitidine 5'-phosphotransferase, EC 2.7.1.74
   NTP + Deoxycytidine => H+ + NDP + dCMP  (cytosol)
   Genes: sp_P37529_P37529
   KEGG R02321; MetaNetX MNXR107442

7. Deoxycytidine aminohydrolase, EC 3.5.4.5, 3.5.4.14
   H2O + H+ + Deoxycytidine => NH3 + Deoxyuridine  (cytosol)
   Genes: sp_P19079_P19079
   KEGG R02485; MetaNetX MNXR97207

8. ATP:deoxyuridine 5'-phosphotransferase, EC 2.7.1.145, 2.7.1.21, 2.7.1.75
   ATP + Deoxyuridine => H+ + ADP + dUMP  (cytosol)
   Genes: sp_P37529_P37529 or sp_Q03221_Q03221
   KEGG R02099; MetaNetX MNXR97817

9. 5,10-Methylenetetrahydrofolate:dUMP C-methyltransferase, EC 2.1.1.45
   5-10-Methylenetetrahydrofolate + dUMP => Dihydrofolate + dTMP  (cytosol)
   Genes: sp_P11044_P11044
   KEGG R02101; MetaNetX MNXR104889

10. 5'-deoxy-5-fluorocytidine aminohydrolase, EC 3.5.4.5, 3.5.4.14
   H2O + H+ + 5'-Deoxy-5-fluorocytidine => NH3 + Doxifluridine  (cytosol)
   Genes: sp_P19079_P19079
   KEGG R08221; MetaNetX MNXR111785

11. ATP:5-fluorodeoxyuridine 5'-phosphotransferase, EC 2.7.1.145, 2.7.1.21, 2.7.1.75
   ATP + Floxuridine => ADP + 5-Fluorodeoxyuridine monophosphate  (cytosol)
   Genes: sp_P37529_P37529 or sp_Q03221_Q03221
   KEGG R08233; MetaNetX MNXR111793

Subsystem: pyrimidine deoxyribonucleosides salvage